Porphyrin and chlorophyll metabolism in Bacteroidales bacterium M7 (metagenomic species pangenome msp_1144c)
Subsystem of Gut microbiome atlas model msp_1144c, a genome-scale metabolic model of Bacteroidales bacterium M7 (metagenomic species pangenome msp_1144c). It holds 18 reactions.
The model file names no subsystems; reactions are grouped by the subsystem or pathway that their identifiers have in BiGG, VMH, KEGG or MetaCyc, so a group may be only a fragment of its pathway.

- 2 5-Aminolevulinate => 2 H2O + H+ + Porphobilinogen in the cytosol. 5-Aminolevulinate hydro-lyase(adding 5-aminolevulinate and (EC 4.2.1.24), no gene assigned.
- H2O + 4 Porphobilinogen => 4 NH3 + Hydroxymethylbilane in the cytosol. Porphobilinogen ammonia-lyase (polymerizing) (EC 2.5.1.61, 4.3.1.8), no gene assigned.
- Hydroxymethylbilane <=> H2O + UroporphyrinogenIII in the cytosol. Hydroxymethylbilane hydro-lyase(cyclizing) (EC 4.2.1.75), no gene assigned.
- Protoporphyrin + Fe2+ => Heme + 2 H+ in the cytosol. Protoporphyrin ferro-lyase (EC 4.99.1.1), no gene assigned.
- 5-Aminolevulinate <=> L-Glutamate1-semialdehyde in the cytosol. (S)-4-Amino-5-oxopentanoate 4,5-aminomutase (EC 5.4.3.8), no gene assigned.
- NADPH + H+ + L-Glutamyl-tRNA-Glu <=> NADP + L-Glutamate1-semialdehyde + tRNA-Glu in the cytosol. L-glutamate-semialdehyde: NADP+ (EC 1.2.1.70), no gene assigned.
- ATP + L-Glutamate + H+ + tRNA-Glu => PPi + AMP + L-Glutamyl-tRNA-Glu in the cytosol. L-Glutamate:tRNA(Glu) ligase (AMP-forming) (EC 6.1.1.17, 6.1.1.24), no gene assigned.
- NADP + Chlorophyllide <=> NADPH + 2 H+ + Protochlorophyllide in the cytosol. Chlorophyllide-a:NADP+ 7,8-oxidoreductase (EC 1.3.1.33), no gene assigned.
- Nicotinate ribonucleotide + Dimethylbenzimidazole <=> H+ + Niacin + alpha-Ribazole 5'-phosphate in the cytosol. Nicotinate-nucleotide:dimethylbenzimidazole (EC 2.4.2.21), no gene assigned.
- S-Adenosyl-L-methionine + Precorrin 3B <=> S-Adenosyl-homocysteine + 2 H+ + Precorrin 4 in the cytosol. S-Adenosyl-L-methionine:precorrin-3B C17-methyltransferase (EC 2.1.1.131), no gene assigned.
- S-Adenosyl-L-methionine + Cobalt-precorrin 3 <=> S-Adenosyl-homocysteine + H+ + Cobalt-precorrin 4 in the cytosol. precorrin-3B C17-methyltransferase (EC 2.1.1.131), no gene assigned.
- 4 H2O + 4 ATP + 4 L-Glutamine + Adenosyl cobyrinate diamide <=> 4 ADP + 4 Phosphate + 4 L-Glutamate + 4 H+ + Adenosylcobyric acid in the cytosol. adenosylcobyric acid synthase (glutamine-hydrolysing) (EC 6.3.5.10), no gene assigned.
- NADP + Divinyl chlorophyllide a <=> NADPH + 2 H+ + Divinylprotochlorophyllide in the cytosol. chlorophyllide-a:NADP+ 7,8-oxidoreductase (EC 1.3.1.33), no gene assigned.
- 2 S-Adenosyl-L-methionine + CoproporphyrinogenIII <=> 2 CO2 + 2 L-Methionine + ProtoporphyrinogenIX + 2 5'-Deoxyadenosine in the cytosol. coproporphyrinogen-III:S-adenosyl-L-methionine (EC 1.3.99.22), no gene assigned.
- H+ + Acetaldehyde + Cobalt-precorrin 5B => H2O + Cobalt-precorrin 5 in the cytosol. rxn07586 (EC 3.7.1.12), no gene assigned.
- ATP + Cbl <=> Calomide + Triphosphate in the cytosol. cob(I)alamin adenosyltransferase (EC 2.5.1.17), no gene assigned.
- Triphosphate + Adenosyl cobyrinate diamide => ATP + Cob(I)yrinate diamide in the cytosol. ATP:cob(I)yrinic acid-a,c-diamide Cobeta-adenosyltransferase (EC 2.5.1.17), no gene assigned.
- Triphosphate + Adenosyl cobinamide => ATP + Cobinamide in the cytosol. ATP:cobinamide Cobeta-adenosyltransferase (EC 2.5.1.17), no gene assigned.